Organism: Rattus norvegicus
Category: Metabolic
Propagated by homology from PW024024

Summary:
A triglyceride (TG, triacylglycerol, TAG, or triacylglyceride) is an ester derived from glycerol and three fatty acids. Triglycerides are the main constituents of body fat in humans and other animals, as well as vegetable fat. They are also present in the blood to enable the bidirectional transference of adipose fat and blood glucose from the liver, and are a major component of human skin oils. (Wikipedia) De novo biosynthesis of triglycerides is also known as the phosphatidic acid pathway, and it is mainly associated with the liver and adipose tissue. All membrane-localized enzymes are coloured dark green in the image. First, dihydroxyacetone phosphate (or glycerone phosphate) from glycolysis is used by the cytosolic enzyme glycerol-3-phosphate dehydrogenase [NAD(+)] to synthesize sn-glycerol 3-phosphate. Second, the mitochondrial outer membrane enzyme glycerol-3-phosphate acyltransferase esterifies an acyl-group to the sn-1 position of sn-glycerol 3-phosphate to form 1-acyl-sn-glycerol 3-phosphate (lysophosphatidic acid or LPA). The next three steps are localized to the endoplasmic reticulum membrane. The enzyme 1-acyl-sn-glycerol-3-phosphate acyltransferase converts LPA into phosphatidic acid (1,2-diacyl-sn-glycerol 3-phosphate) by esterifying an acyl-group to the sn-2 position of the glycerol backbone. Next, magnesium-dependent phosphatidate phosphatase catalyzes the conversion of phosphatidic acid into diacylglycerol. Last, the enzyme diacylglycerol O-acyltransferase synthesizes triacylglycerol from diacylglycerol and a fatty acyl-CoA.

Proteins:
Glycerol-3-phosphate dehydrogenase [NAD(+)], cytoplasmic (Gpd1, Q5I0F4)

Metabolites:
Arachidonyl-CoA; Coenzyme A; DG(20:3(5Z,8Z,11Z)/18:1(9Z)/0:0); Dihydroxyacetone phosphate; Glycerol 3-phosphate; Hydrogen Ion; LysoPA(20:3(5Z,8Z,11Z)/0:0); Meadoyl-CoA; NAD; NADH; Oleoyl-CoA; PA(20:3(5Z,8Z,11Z)/18:1(9Z)); Phosphate; TG(20:3(5Z,8Z,11Z)/18:1(9Z)/20:4(5Z,8Z,11Z,14Z)); Water

Reactions among these elements:
1. Dihydroxyacetone phosphate + NADH => Glycerol 3-phosphate + NAD; catalysed by Glycerol-3-phosphate dehydrogenase [NAD(+)], cytoplasmic
2. Meadoyl-CoA + Glycerol 3-phosphate => Coenzyme A + LysoPA(20:3(5Z,8Z,11Z)/0:0); catalysed by Glycerol-3-phosphate acyltransferase (Gpat2)
3. LysoPA(20:3(5Z,8Z,11Z)/0:0) + Oleoyl-CoA => Coenzyme A + PA(20:3(5Z,8Z,11Z)/18:1(9Z)); catalysed by 1-Acyl-sn-glycerol-3-phosphate acyltransferase
4. PA(20:3(5Z,8Z,11Z)/18:1(9Z)) + Water => DG(20:3(5Z,8Z,11Z)/18:1(9Z)/0:0) + Phosphate; catalysed by Phosphatidate phosphatase
5. DG(20:3(5Z,8Z,11Z)/18:1(9Z)/0:0) + Arachidonyl-CoA => TG(20:3(5Z,8Z,11Z)/18:1(9Z)/20:4(5Z,8Z,11Z,14Z)) + Coenzyme A; catalysed by Diacylglycerol O-acyltransferase

Pathway: De Novo Triacylglycerol Biosynthesis TG(20:3(5Z,8Z,11Z)/18:1(9Z)/20:4(5Z,8Z,11Z,14Z)) (PW173708)